Glycerolipid metabolism in Anabaena cylindrica PCC 7122
Subsystem of KBase model GCF_000317695.1, a genome-scale metabolic model of Anabaena cylindrica PCC 7122. It holds 3 reactions and 4 genes.
The model file names no subsystems; reactions are grouped by the subsystem or pathway that their identifiers have in BiGG, VMH, KEGG or MetaCyc, so a group may be only a fragment of its pathway.

1. glycerol:NAD+ 2-oxidoreductase (rxn00762_c0), EC 1.1.1.6
   NAD + Glycerol <-> NADH + H+ + Glycerone  (cytosol)
   Genes: ANACY_RS24905
   KEGG R01034

2. ATP:glycerol 3-phosphotransferase (rxn00615_c0), EC 2.7.1.30
   ATP + Glycerol <-> ADP + H+ + Glycerol-3-phosphate  (cytosol)
   Genes: ANACY_RS28135
   KEGG R00847

3. D-Glyceraldehyde:NAD+ oxidoreductase (rxn01286_c0), EC 1.2.1.3
   H2O + NAD + D-Glyceraldehyde -> NADH + 2 H+ + Glycerate  (cytosol)
   Genes: ANACY_RS27390 and ANACY_RS00295
   KEGG R01752